One subsystem of Path2Models BMID000000142679, a genome-scale metabolic model of Desulfomonile tiedjei (strain ATCC 49306 / DSM 6799 / DCB-1): 1 reaction and 1 gene.
The model assigns no subsystems; reactions are grouped by the KEGG pathway of their KEGG reaction, so a group may be only a fragment of its pathway. Arrows are two-way because the pipeline did not curate directions.

reaction | equation | compartment | EC | gene rule | PMID
Penicillin amidohydrolase | H2O + penicillin <-> 6-aminopenicillanic acid zwitterion + fatty acid anion | intracellular | 3.5.1.11 | Desti_3803 | -

Subsystem: Penicillin and cephalosporin biosynthesis